997_or_mb1_mdr_rdr_dp_mb2_lib_bz_fix (JorgeAEP/JorgeEspejel_MasterThesis): Methylglyoxal Metabolism
Organism: an organism or community that the file does not name
6 reactions and 16 genes.
The model file names no subsystems; reactions are grouped by the subsystem or pathway that their identifiers have in BiGG, VMH, KEGG or MetaCyc, so a group may be only a fragment of its pathway.

1. Aminoacetone:oxygen oxidoreductase(deaminating)(flavin-containing), EC 1.4.3.21, 1.4.3.4, 1.4.3.6
   Aminoacetone + H2O + O2 -> Hydrogen peroxide + Methylglyoxal + Ammonium  (cytosol)
   Genes: HOBPFJ_00115

2. Aldose reductase (methylglyoxal), EC 1.1.1.-
   H+ + Methylglyoxal + NADPH -> Acetol cytosol + NADP+  (cytosol)
   Genes: HOBPFJ_00386 or HOBPFJ_00959 or HOBPFJ_01372 or HOBPFJ_01394 or HOBPFJ_01569 or HOBPFJ_01990 or HOBPFJ_02144 or HOBPFJ_04036 or HOBPFJ_04641

3. Glyoxalase III, EC 4.2.1.130
   H2O + Methylglyoxal -> H+ + D-Lactate  (cytosol)
   Genes: HOBPFJ_01549

4. Lactoylglutathione lyase, EC 4.4.1.5
   Reduced glutathione + Methylglyoxal -> (R)-S-Lactoylglutathione  (cytosol)
   Genes: HOBPFJ_00953 or HOBPFJ_01549 or HOBPFJ_01933

5. Hydroxyacylglutathione hydrolase, EC 3.1.2.6
   H2O + (R)-S-Lactoylglutathione -> Reduced glutathione + H+ + D-Lactate  (cytosol)
   Genes: HOBPFJ_00336 or HOBPFJ_00658 or HOBPFJ_01549

6. Lacaldehyde reductase (R-propane-1,2-diol forming), EC 1.1.1.77
   H+ + D-Lactaldehyde + NADH <-> (R)-Propane-1,2-diol + NAD+  (cytosol)
   Genes: HOBPFJ_03223